One subsystem of iCY1106_github_orig (zoey-rw/soil_microbe_GEMs), a genome-scale metabolic model of an organism or community that the file does not name: 55 reactions and 22 genes.

1. Long-chain acyl-CoA synthetase, EC 6.2.1.3
   adenosine 5'-triphosphate + CoA + butyrate → adenosine 5'-monophosphate + diphosphate + butanoyl-coa  (cytoplasm)
   Genes: (MA-072-331) or (MA-153-465) or (MA-153-526) or (MA-184-381) or (MA-213-310) or (MA-334-315)

2. Long-chain acyl-CoA synthetase, EC 6.2.1.3
   adenosine 5'-triphosphate + CoA + octanoate → adenosine 5'-monophosphate + diphosphate + octanoyl-coa  (cytoplasm)
   Genes: (MA-072-331) or (MA-153-465) or (MA-153-526) or (MA-184-381) or (MA-213-310) or (MA-334-315)

3. Long-chain acyl-CoA synthetase, EC 6.2.1.3
   adenosine 5'-triphosphate + CoA + decanoate → adenosine 5'-monophosphate + diphosphate + decanoyl-coa  (cytoplasm)
   Genes: (MA-072-331) or (MA-153-465) or (MA-153-526) or (MA-184-381) or (MA-213-310) or (MA-334-315)

4. Long-chain acyl-CoA synthetase, EC 6.2.1.3
   adenosine 5'-triphosphate + CoA + dodecanoate → adenosine 5'-monophosphate + diphosphate + dodecanoyl-coa  (cytoplasm)
   Genes: (MA-072-331) or (MA-153-465) or (MA-153-526) or (MA-184-381) or (MA-213-310) or (MA-334-315)

5. Long-chain acyl-CoA synthetase, EC 6.2.1.3
   adenosine 5'-triphosphate + CoA + myristate → adenosine 5'-monophosphate + diphosphate + myristoyl-coa  (cytoplasm)
   Genes: (MA-072-331) or (MA-153-465) or (MA-153-526) or (MA-184-381) or (MA-213-310) or (MA-334-315)

6. Long-chain acyl-CoA synthetase, EC 6.2.1.3
   adenosine 5'-triphosphate + CoA + Palmitic acid → adenosine 5'-monophosphate + diphosphate + hexadecanoyl-coa  (cytoplasm)
   Genes: (MA-072-331) or (MA-153-465) or (MA-153-526) or (MA-184-381) or (MA-213-310) or (MA-334-315)

7. Long-chain acyl-CoA synthetase, EC 6.2.1.3
   adenosine 5'-triphosphate + CoA + octadecanoate → adenosine 5'-monophosphate + diphosphate + octadecanoyl-coa  (cytoplasm)
   Genes: (MA-072-331) or (MA-153-465) or (MA-153-526) or (MA-184-381) or (MA-213-310) or (MA-334-315)

8. Long-chain acyl-CoA synthetase, EC 6.2.1.3
   adenosine 5'-triphosphate + CoA + Icosanoic acid → H+ + adenosine 5'-monophosphate + diphosphate + Eicosanoyl-CoA  (cytoplasm)
   Genes: (MA-072-331) or (MA-153-465) or (MA-153-526) or (MA-184-381) or (MA-213-310) or (MA-334-315)

9. acyl-CoA oxidase, EC 1.3.3.6
   FAD + Tetracosanoyl-CoA → FADH2 + c24dcoa  (mitochondrion)
   Genes: (MA-067-75) or (MA-101-86) or (MA-101-142) or (MA-112-17) or (MA-112-171) or (MA-120-1) or (MA-153-685) or (MA-173-111)

10. Enoyl-CoA hydratase, EC 4.2.1.17
   H2O + c24dcoa → c24hcoa  (mitochondrion)
   Genes: (MA-139-12) or (MA-326-201)

11. 3-hydroxyacyl-CoA dehydrogenase, EC 1.1.1.35
   nad+ + c24hcoa → NADH + H+ + c24ocoa  (mitochondrion)
   Genes: MA-101-233

12. acetyl-CoA C-acyltransferase, EC 2.3.1.16
   CoA + c24ocoa → acetyl coenzyme a + Docosanoyl-CoA  (mitochondrion)
   Genes: MA-189-293

13. acyl-CoA oxidase, EC 1.3.3.6
   FAD + Docosanoyl-CoA → FADH2 + c22dcoa  (mitochondrion)
   Genes: (MA-067-75) or (MA-101-86) or (MA-101-142) or (MA-112-17) or (MA-112-171) or (MA-120-1) or (MA-153-685) or (MA-173-111)

14. Enoyl-CoA hydratase, EC 4.2.1.17
   H2O + c22dcoa → c22hcoa  (mitochondrion)
   Genes: (MA-139-12) or (MA-326-201)

15. 3-hydroxyacyl-CoA dehydrogenase, EC 1.1.1.35
   nad+ + c22hcoa → NADH + H+ + c22ocoa  (mitochondrion)
   Genes: MA-101-233

16. acetyl-CoA C-acyltransferase, EC 2.3.1.16
   CoA + c22ocoa → acetyl coenzyme a + Eicosanoyl-CoA  (mitochondrion)
   Genes: MA-189-293

17. acyl-CoA oxidase, EC 1.3.3.6
   FAD + Eicosanoyl-CoA → FADH2 + c20dcoa  (mitochondrion)
   Genes: (MA-067-75) or (MA-101-86) or (MA-101-142) or (MA-112-17) or (MA-112-171) or (MA-120-1) or (MA-153-685) or (MA-173-111)

18. Enoyl-CoA hydratase, EC 4.2.1.17
   H2O + c20dcoa → c20hcoa  (mitochondrion)
   Genes: (MA-139-12) or (MA-326-201)

19. 3-hydroxyacyl-CoA dehydrogenase, EC 1.1.1.35
   nad+ + c20hcoa → NADH + H+ + c20ocoam]  (mitochondrion)
   Genes: MA-101-233

20. acetyl-CoA C-acyltransferase, EC 2.3.1.16
   CoA + c20ocoam] → acetyl coenzyme a + octadecanoyl-coa  (mitochondrion)
   Genes: MA-189-293

21. acyl-CoA oxidase, EC 1.3.3.6
   FAD + octadecanoyl-coa → FADH2 + c18dcoa  (mitochondrion)
   Genes: (MA-067-75) or (MA-101-86) or (MA-101-142) or (MA-112-17) or (MA-112-171) or (MA-120-1) or (MA-153-685) or (MA-173-111)

22. Enoyl-CoA hydratase, EC 4.2.1.17
   H2O + c18dcoa → c18hcoa  (mitochondrion)
   Genes: (MA-139-12) or (MA-326-201)

23. 3-hydroxyacyl-CoA dehydrogenase, EC 1.1.1.35
   nad+ + c18hcoa → NADH + H+ + c18ocoa  (mitochondrion)
   Genes: MA-101-233

24. acetyl-CoA C-acyltransferase, EC 2.3.1.16
   CoA + c18ocoa → acetyl coenzyme a + hexadecanoyl-coa  (mitochondrion)
   Genes: MA-189-293

25. acyl-CoA oxidase, EC 1.3.3.6
   FAD + hexadecanoyl-coa → FADH2 + hexadec-2-enoyl-coa  (mitochondrion)
   Genes: (MA-067-75) or (MA-101-86) or (MA-101-142) or (MA-112-17) or (MA-112-171) or (MA-120-1) or (MA-153-685) or (MA-173-111)

26. Enoyl-CoA hydratase, EC 4.2.1.17
   H2O + hexadec-2-enoyl-coa → 3-hydroxyhexadecanoyl-coa  (mitochondrion)
   Genes: (MA-139-12) or (MA-326-201)

27. 3-hydroxyacyl-CoA dehydrogenase, EC 1.1.1.35
   nad+ + 3-hydroxyhexadecanoyl-coa → NADH + H+ + 3-oxohexadecanoyl-coa  (mitochondrion)
   Genes: MA-101-233

28. acetyl-CoA C-acyltransferase, EC 2.3.1.16
   CoA + 3-oxohexadecanoyl-coa → acetyl coenzyme a + myristoyl-coa  (mitochondrion)
   Genes: MA-189-293

29. acyl-CoA oxidase, EC 1.3.3.6
   FAD + myristoyl-coa → FADH2 + tetradec-2-enoyl-coa  (mitochondrion)
   Genes: (MA-067-75) or (MA-101-86) or (MA-101-142) or (MA-112-17) or (MA-112-171) or (MA-120-1) or (MA-153-685) or (MA-173-111)

30. Enoyl-CoA hydratase, EC 4.2.1.17
   H2O + tetradec-2-enoyl-coa → 3-hydroxymyristoyl-coa  (mitochondrion)
   Genes: (MA-139-12) or (MA-326-201)

31. 3-hydroxyacyl-CoA dehydrogenase, EC 1.1.1.35
   nad+ + 3-hydroxymyristoyl-coa → NADH + H+ + 3-oxomyristoyl-coa  (mitochondrion)
   Genes: MA-101-233

32. acetyl-CoA C-acyltransferase, EC 2.3.1.16
   CoA + 3-oxomyristoyl-coa → acetyl coenzyme a + dodecanoyl-coa  (mitochondrion)
   Genes: MA-189-293

33. acyl-CoA oxidase, EC 1.3.3.6
   FAD + dodecanoyl-coa → FADH2 + dodec-2-enoyl-coa  (mitochondrion)
   Genes: (MA-067-75) or (MA-101-86) or (MA-101-142) or (MA-112-17) or (MA-112-171) or (MA-120-1) or (MA-153-685) or (MA-173-111)

34. Enoyl-CoA hydratase, EC 4.2.1.17
   H2O + dodec-2-enoyl-coa → 3-hydroxydodecanoyl-coa  (mitochondrion)
   Genes: (MA-139-12) or (MA-326-201)

35. 3-hydroxyacyl-CoA dehydrogenase, EC 1.1.1.35
   nad+ + 3-hydroxydodecanoyl-coa → NADH + H+ + 3-oxododecanoyl-coa  (mitochondrion)
   Genes: MA-101-233

36. acetyl-CoA C-acyltransferase, EC 2.3.1.16
   CoA + 3-oxododecanoyl-coa → acetyl coenzyme a + decanoyl-coa  (mitochondrion)
   Genes: MA-189-293

37. acyl-CoA oxidase, EC 1.3.3.6
   FAD + decanoyl-coa → FADH2 + dec-2-enoyl-coa  (mitochondrion)
   Genes: (MA-067-75) or (MA-101-86) or (MA-101-142) or (MA-112-17) or (MA-112-171) or (MA-120-1) or (MA-153-685) or (MA-173-111)

38. Enoyl-CoA hydratase, EC 4.2.1.17
   H2O + dec-2-enoyl-coa → 3-hydroxydecanoyl-coa  (mitochondrion)
   Genes: (MA-139-12) or (MA-326-201)

39. 3-hydroxyacyl-CoA dehydrogenase, EC 1.1.1.35
   nad+ + 3-hydroxydecanoyl-coa → NADH + H+ + 3-oxodecanoyl-coa  (mitochondrion)
   Genes: MA-101-233

40. acetyl-CoA C-acyltransferase, EC 2.3.1.16
   CoA + 3-oxodecanoyl-coa → acetyl coenzyme a + octanoyl-coa  (mitochondrion)
   Genes: MA-189-293

41. acyl-CoA oxidase, EC 1.3.3.6
   FAD + octanoyl-coa → FADH2 + oct-2-enoyl-coa  (mitochondrion)
   Genes: (MA-067-75) or (MA-101-86) or (MA-101-142) or (MA-112-17) or (MA-112-171) or (MA-120-1) or (MA-153-685) or (MA-173-111)

42. Enoyl-CoA hydratase, EC 4.2.1.17
   H2O + oct-2-enoyl-coa → 3-hydroxyoctanoyl-coa  (mitochondrion)
   Genes: (MA-139-12) or (MA-326-201)

43. 3-hydroxyacyl-CoA dehydrogenase, EC 1.1.1.35
   nad+ + 3-hydroxyoctanoyl-coa → NADH + H+ + 3-oxooctanoyl-coa  (mitochondrion)
   Genes: MA-101-233

44. acetyl-CoA C-acyltransferase, EC 2.3.1.16
   CoA + 3-oxooctanoyl-coa → acetyl coenzyme a + hexanoyl-coa  (mitochondrion)
   Genes: MA-189-293

45. medium-chain acyl-CoA dehydrogenase, EC 1.3.3.6
   FAD + hexanoyl-coa → FADH2 + hex-2-enoyl-coa  (mitochondrion)
   Genes: (MA-067-75) or (MA-101-86) or (MA-101-142) or (MA-112-17) or (MA-112-171) or (MA-120-1) or (MA-153-685) or (MA-173-111)

46. Enoyl-CoA hydratase, EC 4.2.1.17
   H2O + hex-2-enoyl-coa → 3-hydroxyhexanoyl-coa  (mitochondrion)
   Genes: (MA-139-12) or (MA-326-201)

47. 3-hydroxyacyl-CoA dehydrogenase, EC 1.1.1.35
   nad+ + 3-hydroxyhexanoyl-coa → NADH + H+ + 3-oxohexanoyl-coa  (mitochondrion)
   Genes: MA-101-233

48. acetyl-CoA C-acyltransferase, EC 2.3.1.16
   CoA + 3-oxohexanoyl-coa → acetyl coenzyme a + butanoyl-coa  (mitochondrion)
   Genes: MA-189-293

49. medium-chain acyl-CoA dehydrogenase, EC 1.3.3.6
   FAD + butanoyl-coa → FADH2 + but-2-enoyl-coa  (mitochondrion)
   Genes: (MA-067-75) or (MA-101-86) or (MA-101-142) or (MA-112-17) or (MA-112-171) or (MA-120-1) or (MA-153-685) or (MA-173-111)

50. Long-chain acyl-CoA synthetase, EC 6.2.1.3
   CoA + adenosine 5'-triphosphate + Palmitic acid → diphosphate + adenosine 5'-monophosphate + hexadecanoyl-coa  (mitochondrion)
   Genes: MA-184-381

51. glutaryl-CoA dehydrogenase, EC 1.3.8.6
   H+ + FAD + glutaryl-coa → CO2 + FADH2 + but-2-enoyl-coa  (mitochondrion)
   Genes: MA-067-102

52. NAD-dependent alcohol dehydrogenase, EC 1.1.1.1
   nad+ + glycerol → H+ + NADH + d-glyceraldehyde  (cytoplasm)
   Genes: MA-073-27

53. Long-chain acyl-CoA synthetase, EC 6.2.1.3
   adenosine 5'-triphosphate + CoA + hexadecenoate → adenosine 5'-monophosphate + diphosphate + hexadecenoyl-CoA  (cytoplasm)
   Genes: (MA-073-505) or (MA-072-331)

54. Long-chain acyl-CoA synthetase, EC 6.2.1.3
   adenosine 5'-triphosphate + CoA + hexanoate → adenosine 5'-monophosphate + diphosphate + hexanoyl-coa  (cytoplasm)
   Genes: (MA-073-505) or (MA-072-331) or (MA-153-465) or (MA-153-526) or (MA-184-381) or (MA-213-310) or (MA-334-315)

55. NADPH--cytochrome P450 reductase, EC 1.6.2.4
   NADPH [cytoplasm] + 2 ferricytochrome c [mitochondrion] → NADP+ [cytoplasm] + H+ [mitochondrion] + 2 ferrocytochrome c [mitochondrion]
   Genes: MA-334-496

Genes: MA-072-331, MA-153-465, MA-153-526, MA-184-381, MA-213-310, MA-334-315, MA-067-75, MA-101-86, MA-101-142, MA-112-17, MA-112-171, MA-120-1, MA-153-685, MA-173-111, MA-139-12, MA-326-201, MA-101-233, MA-189-293, MA-067-102, MA-073-27, MA-073-505, MA-334-496

Subsystem: Lipid Metabolism:Fatty acid metabolism